Cell wall biosynthesis in an organism or community that the file does not name
Subsystem of Leaf41 (apachecolab/GEM-Generation-Pipeline), a genome-scale metabolic model of an organism or community that the file does not name. It holds 11 reactions and 13 genes.

1. Glucosamine-1-phosphate N-acetyltransferase (G1PACT), EC 2.3.1.157, 2.3.1.4
   Acetyl-CoA + D-Glucosamine 1-phosphate -> N-Acetyl-D-glucosamine 1-phosphate + Coenzyme A + H+  (cytosol)
   Genes: WP_056849662.1 or WP_056850297.1
   KEGG R05332; MetaNetX MNXR109490

2. Phosphoglucosamine mutase (PGAMT), EC 5.4.2.10
   D-Glucosamine 1-phosphate <-> D-Glucosamine 6-phosphate  (cytosol)
   Rhea 23424, 23425; KEGG R02060; MetaNetX MNXR188639

3. UDP-N-acetylenolpyruvoylglucosamine reductase (UAPGR), EC 1.3.1.98
   H+ + Nicotinamide adenine dinucleotide phosphate - reduced + UDP-N-acetyl-3-O-(1-carboxyvinyl)-D-glucosamine -> Nicotinamide adenine dinucleotide phosphate + UDP-N-acetylmuramate  (cytosol)
   Genes: WP_056850931.1
   Rhea 12248, 12249; KEGG R03192; MetaNetX MNXR152004

4. UDP-N-acetylmuramoyl-L-alanine synthetase (UAMAS), EC 6.3.2.8
   L-Alanine + ATP + UDP-N-acetylmuramate -> ADP + H+ + Phosphate + UDP-N-acetylmuramoyl-L-alanine  (cytosol)
   Genes: WP_056850294.1 or WP_056851704.1
   Rhea 23372, 23373; KEGG R03193; MetaNetX MNXR152000

5. UDP-N-acetylmuramoyl-L-alanyl-D-glutamate synthetase (UAMAGS), EC 6.3.2.9
   ATP + D-Glutamate + UDP-N-acetylmuramoyl-L-alanine -> ADP + H+ + Phosphate + UDP-N-acetylmuramoyl-L-alanyl-D-glutamate  (cytosol)
   Genes: WP_082455124.1
   Rhea 16429, 16430; MetaNetX MNXR146662

6. UDP-N-acetylmuramoyl-L-alanyl-D-glutamyl-meso-2,6-diaminopimelate synthetase (UAAGDS), EC 6.3.2.13
   Meso-2,6-Diaminoheptanedioate + ATP + UDP-N-acetylmuramoyl-L-alanyl-D-glutamate -> ADP + H+ + Phosphate + UDP-N-acetylmuramoyl-L-alanyl-D-gamma-glutamyl-meso-2,6-diaminopimelate  (cytosol)
   Genes: WP_056851701.1
   MetaNetX MNXR105013

7. UDP-N-acetylmuramoyl-L-alanyl-D-glutamyl-meso-2,6-diaminopimeloyl-D-alanyl-D-alanine synthetase (UGMDDS), EC 6.3.2.10
   D-Alanyl-D-alanine + ATP + UDP-N-acetylmuramoyl-L-alanyl-D-gamma-glutamyl-meso-2,6-diaminopimelate -> ADP + H+ + Phosphate + UDP-N-acetylmuramoyl-L-alanyl-D-glutamyl-meso-2,6-diaminopimeloyl-D-alanyl-D-alanine  (cytosol)
   Genes: WP_200926415.1
   KEGG R04617; MetaNetX MNXR146695

8. Phospho-N-acetylmuramoyl-pentapeptide-transferase (meso-2,6-diaminopimelate) (PAPPT3), EC 2.7.8.13
   Undecaprenyl phosphate + UDP-N-acetylmuramoyl-L-alanyl-D-glutamyl-meso-2,6-diaminopimeloyl-D-alanyl-D-alanine -> Undecaprenyl-diphospho-N-acetylmuramoyl-L-alanyl-D-glutamyl-meso-2,6-diaminopimeloyl-D-alanyl-D-alanine + UMP  (cytosol)
   Genes: WP_056851702.1
   MetaNetX MNXR145901

9. UDP-N-acetylglucosamine-N-acetylmuramyl-(pentapeptide)pyrophosphoryl-undecaprenol N-acetylglucosamine transferase (UAGPT3), EC 2.4.1.227
   UDP-N-acetyl-D-glucosamine + Undecaprenyl-diphospho-N-acetylmuramoyl-L-alanyl-D-glutamyl-meso-2,6-diaminopimeloyl-D-alanyl-D-alanine -> H+ + Undecaprenyl-diphospho-N-acetylmuramoyl-(N-acetylglucosamine)-L-ala-D-glu-meso-2,6-diaminopimeloyl-D-ala-D-ala + UDP  (cytosol)
   Genes: WP_056851815.1
   Rhea 31227, 31228; MetaNetX MNXR151858

10. Undecaprenyl diphosphate synthase (UDCPDPS), EC 2.5.1.31
   Farnesyl diphosphate + H+ + 8 Isopentenyl diphosphate -> 8 Diphosphate + Undecaprenyl diphosphate  (cytosol)
   Genes: WP_056851822.1
   KEGG R06447; MetaNetX MNXR110252

11. Undecaprenyl-diphosphatase (UDCPDP)
   H_2O + Undecaprenyl diphosphate -> H+ + Phosphate + Undecaprenyl phosphate  (cytosol)
   Genes: WP_056851297.1 or WP_056851538.1
   Rhea 17069, 17070; MetaNetX MNXR146667

Genes: WP_056849662.1, WP_056850297.1, WP_056851702.1, WP_056851701.1, WP_056851815.1, WP_082455124.1, WP_056850294.1, WP_056851704.1, WP_056850931.1, WP_056851297.1, WP_056851538.1, WP_056851822.1, WP_200926415.1